AGORA2 Shigella sonnei 4822 66: Transport, periplasmatic (part 2 of 6)
Organism: Shigella sonnei 4822 66
1069 reactions.

- Adenosine [periplasm] + H+ [periplasm] <=> Adenosine [cytosol] + H+ [cytosol]. Adenosine Transport Cnt3, periplasmatic, no gene assigned.
- Adenosylcobalamin [extracellular space] <=> Adenosylcobalamin [periplasm]. Adenosylcobalamin diffusion extracellular to periplasm, no gene assigned.
- Adenosylcobalamin [periplasm] + ATP [cytosol] + H2O [cytosol] => Adenosylcobalamin [cytosol] + ADP [cytosol] + H+ [cytosol] + phosphate [cytosol]. Adenosylcobalamin transport via ABC system, periplasmatic, no gene assigned.
- 2-Oxoglutarate [extracellular space] <=> 2-Oxoglutarate [periplasm]. 2-Oxoglutarate diffusion extracellular to periplasm, no gene assigned.
- 2-Oxoglutarate [periplasm] + H+ [periplasm] <=> 2-Oxoglutarate [cytosol] + H+ [cytosol]. 2-oxoglutarate reversible transport via symport, periplasmatic, no gene assigned.
- L-alanyl-L-aspartate [extracellular space] <=> L-alanyl-L-aspartate [periplasm]. L-alanyl-L-aspartate diffusion extracellular to periplasm, no gene assigned.
- L-alanyl-L-aspartate [periplasm] + ATP [cytosol] + H2O [cytosol] => ADP [cytosol] + L-alanyl-L-aspartate [cytosol] + H+ [cytosol] + phosphate [cytosol]. L-alanyl-L-aspartate transport via ABC system, periplasmatic, no gene assigned.
- L-alanyl-L-glutamine [extracellular space] <=> L-alanyl-L-glutamine [periplasm]. L-alanyl-L-glutamine diffusion extracellular to periplasm, no gene assigned.
- L-alanyl-L-glutamine [periplasm] + ATP [cytosol] + H2O [cytosol] => ADP [cytosol] + L-alanyl-L-glutamine [cytosol] + H+ [cytosol] + phosphate [cytosol]. L-alanyl-L-glutamine transport via ABC system, periplasmatic, no gene assigned.
- L-alanyl-L-glutamate [extracellular space] <=> L-alanyl-L-glutamate [periplasm]. L-alanyl-L-glutamate diffusion extracellular to periplasm, no gene assigned.
- L-alanyl-L-glutamate [periplasm] + ATP [cytosol] + H2O [cytosol] => ADP [cytosol] + L-alanyl-L-glutamate [cytosol] + H+ [cytosol] + phosphate [cytosol]. L-alanyl-L-glutamate transport via ABC system, periplasmatic, no gene assigned.
- L-alanylglycine [extracellular space] <=> L-alanylglycine [periplasm]. L-alanylglycine diffusion extracellular to periplasm, no gene assigned.
- L-alanylglycine [periplasm] + ATP [cytosol] + H2O [cytosol] => ADP [cytosol] + L-alanylglycine [cytosol] + H+ [cytosol] + phosphate [cytosol]. L-alanylglycine transport via ABC system, periplasmatic, no gene assigned.
- L-alanyl-L-histidine [extracellular space] <=> L-alanyl-L-histidine [periplasm]. L-alanyl-L-histidine diffusion extracellular to periplasm, no gene assigned.
- L-alanyl-L-histidine [periplasm] + ATP [cytosol] + H2O [cytosol] => ADP [cytosol] + L-alanyl-L-histidine [cytosol] + H+ [cytosol] + phosphate [cytosol]. L-alanyl-L-histidine transport via ABC system, periplasmatic, no gene assigned.
- L-alanyl-L-leucine [extracellular space] <=> L-alanyl-L-leucine [periplasm]. L-alanyl-L-leucine diffusion extracellular to periplasm, no gene assigned.
- L-alanyl-L-leucine [periplasm] + ATP [cytosol] + H2O [cytosol] => ADP [cytosol] + L-alanyl-L-leucine [cytosol] + H+ [cytosol] + phosphate [cytosol]. L-alanyl-L-leucine transport via ABC system, periplasmatic, no gene assigned.
- L-alanyl-L-threonine [extracellular space] <=> L-alanyl-L-threonine [periplasm]. L-alanyl-L-threonine diffusion extracellular to periplasm, no gene assigned.
- L-alanyl-L-threonine [periplasm] + ATP [cytosol] + H2O [cytosol] => ADP [cytosol] + L-alanyl-L-threonine [cytosol] + H+ [cytosol] + phosphate [cytosol]. L-alanyl-L-threonine transport via ABC system, periplasmatic, no gene assigned.
- D-alanine [extracellular space] <=> D-alanine [periplasm]. D-alanine diffusion extracellular to periplasm, no gene assigned.
- D-alanine [periplasm] + H+ [periplasm] <=> D-alanine [cytosol] + H+ [cytosol]. D-Alanine Transport via Proton Symport, periplasmatic, no gene assigned.
- L-alanine [extracellular space] <=> L-alanine [periplasm]. L-alanine diffusion extracellular to periplasm, no gene assigned.
- L-alanine [periplasm] <=> L-alanine [cytosol]. Transport of Alanine via Pat4, periplasmatic, no gene assigned.
- 4-Hydroxyalprazolam Glucuronide [extracellular space] <=> 4-Hydroxyalprazolam Glucuronide [periplasm]. 4-Hydroxyalprazolam Glucuronide diffusion extracellular to periplasm, no gene assigned.
- 4-Hydroxyalprazolam Glucuronide [periplasm] + H+ [periplasm] => 4-Hydroxyalprazolam Glucuronide [cytosol] + H+ [cytosol]. Glucuronate transport in via proton symport 4-Hydroxyalprazolam Glucuronide, periplasmatic, no gene assigned.
- 4-Hydroxyalprazolam [cytosol] => 4-Hydroxyalprazolam [periplasm]. beta-glucuronidase reaction product export 4-Hydroxyalprazolam, periplasmatic, no gene assigned.
- 4-Hydroxyalprazolam [extracellular space] <=> 4-Hydroxyalprazolam [periplasm]. 4-Hydroxyalprazolam diffusion extracellular to periplasm, no gene assigned.
- Alpha-Hydroxyalprazolam Glucuronide [extracellular space] <=> Alpha-Hydroxyalprazolam Glucuronide [periplasm]. Alpha-Hydroxyalprazolam Glucuronide diffusion extracellular to periplasm, no gene assigned.
- Alpha-Hydroxyalprazolam Glucuronide [periplasm] + H+ [periplasm] => Alpha-Hydroxyalprazolam Glucuronide [cytosol] + H+ [cytosol]. Glucuronate transport in via proton symport Alpha-Hydroxyalprazolam Glucuronide, periplasmatic, no gene assigned.
- Alpha-Hydroxyalprazolam [cytosol] => Alpha-Hydroxyalprazolam [periplasm]. beta-glucuronidase reaction product export Alpha-Hydroxyalprazolam, periplasmatic, no gene assigned.
- Alpha-Hydroxyalprazolam [extracellular space] <=> Alpha-Hydroxyalprazolam [periplasm]. Alpha-Hydroxyalprazolam diffusion extracellular to periplasm, no gene assigned.
- Desmethylalfentanil Glucuronide (AM14 Glucuronide) [extracellular space] <=> Desmethylalfentanil Glucuronide (AM14 Glucuronide) [periplasm]. Desmethylalfentanil Glucuronide (AM14 Glucuronide) diffusion extracellular to periplasm, no gene assigned.
- Desmethylalfentanil Glucuronide (AM14 Glucuronide) [periplasm] + H+ [periplasm] => Desmethylalfentanil Glucuronide (AM14 Glucuronide) [cytosol] + H+ [cytosol]. Glucuronate transport in via proton symport Desmethylalfentanil Glucuronide (AM14 Glucuronide), periplasmatic, no gene assigned.
- Desmethylalfentanil (AM14) [cytosol] => Desmethylalfentanil (AM14) [periplasm]. beta-glucuronidase reaction product export Desmethylalfentanil (AM14), periplasmatic, no gene assigned.
- Desmethylalfentanil (AM14) [extracellular space] <=> Desmethylalfentanil (AM14) [periplasm]. Desmethylalfentanil (AM14) diffusion extracellular to periplasm, no gene assigned.
- AM1c (cyclosporine) [cytosol] => AM1c (cyclosporine) [periplasm]. beta-glucuronidase reaction product export AM1c (cyclosporine), periplasmatic, no gene assigned.
- AM1c (cyclosporine) [extracellular space] <=> AM1c (cyclosporine) [periplasm]. AM1c (cyclosporine) diffusion extracellular to periplasm, no gene assigned.
- AM1c-glucuronide (cyclosporine) [extracellular space] <=> AM1c-glucuronide (cyclosporine) [periplasm]. AM1c-glucuronide (cyclosporine) diffusion extracellular to periplasm, no gene assigned.
- AM1c-glucuronide (cyclosporine) [periplasm] + H+ [periplasm] => AM1c-glucuronide (cyclosporine) [cytosol] + H+ [cytosol]. Glucuronate transport in via proton symport AM1c-glucuronide (cyclosporine), periplasmatic, no gene assigned.
- N-(4-Hydroxyphenyl)Propanamide Glucuronide (AM5 Glucuronide) [extracellular space] <=> N-(4-Hydroxyphenyl)Propanamide Glucuronide (AM5 Glucuronide) [periplasm]. N-(4-Hydroxyphenyl)Propanamide Glucuronide (AM5 Glucuronide) diffusion extracellular to periplasm, no gene assigned.
- N-(4-Hydroxyphenyl)Propanamide Glucuronide (AM5 Glucuronide) [periplasm] + H+ [periplasm] => N-(4-Hydroxyphenyl)Propanamide Glucuronide (AM5 Glucuronide) [cytosol] + H+ [cytosol]. Glucuronate transport in via proton symport N-(4-Hydroxyphenyl)Propanamide Glucuronide (AM5 Glucuronide), periplasmatic, no gene assigned.
- N-(4-Hydroxyphenyl)Propanamide (AM5) [cytosol] => N-(4-Hydroxyphenyl)Propanamide (AM5) [periplasm]. beta-glucuronidase reaction product export N-(4-Hydroxyphenyl)Propanamide (AM5), periplasmatic, no gene assigned.
- N-(4-Hydroxyphenyl)Propanamide (AM5) [extracellular space] <=> N-(4-Hydroxyphenyl)Propanamide (AM5) [periplasm]. N-(4-Hydroxyphenyl)Propanamide (AM5) diffusion extracellular to periplasm, no gene assigned.
- Desmethylnoralfentanil Glucuronide (AM6 Glucuronide) [extracellular space] <=> Desmethylnoralfentanil Glucuronide (AM6 Glucuronide) [periplasm]. Desmethylnoralfentanil Glucuronide (AM6 Glucuronide) diffusion extracellular to periplasm, no gene assigned.
- Desmethylnoralfentanil Glucuronide (AM6 Glucuronide) [periplasm] + H+ [periplasm] => Desmethylnoralfentanil Glucuronide (AM6 Glucuronide) [cytosol] + H+ [cytosol]. Glucuronate transport in via proton symport Desmethylnoralfentanil Glucuronide (AM6 Glucuronide), periplasmatic, no gene assigned.
- Desmethylnoralfentanil (AM6) [cytosol] => Desmethylnoralfentanil (AM6) [periplasm]. beta-glucuronidase reaction product export Desmethylnoralfentanil (AM6), periplasmatic, no gene assigned.
- Desmethylnoralfentanil (AM6) [extracellular space] <=> Desmethylnoralfentanil (AM6) [periplasm]. Desmethylnoralfentanil (AM6) diffusion extracellular to periplasm, no gene assigned.
- Carboxylamiodarone Glucuronide (M19) [extracellular space] <=> Carboxylamiodarone Glucuronide (M19) [periplasm]. Carboxylamiodarone Glucuronide (M19) diffusion extracellular to periplasm, no gene assigned.
- Carboxylamiodarone Glucuronide (M19) [periplasm] + H+ [periplasm] => Carboxylamiodarone Glucuronide (M19) [cytosol] + H+ [cytosol]. Glucuronate transport in via proton symport Carboxylamiodarone Glucuronide (M19), periplasmatic, no gene assigned.
- Carboxylamiodarone (M12) [cytosol] => Carboxylamiodarone (M12) [periplasm]. beta-glucuronidase reaction product export Carboxylamiodarone (M12), periplasmatic, no gene assigned.
- Carboxylamiodarone (M12) [extracellular space] <=> Carboxylamiodarone (M12) [periplasm]. Carboxylamiodarone (M12) diffusion extracellular to periplasm, no gene assigned.
- Amiodarone Glucuronide (M16) [extracellular space] <=> Amiodarone Glucuronide (M16) [periplasm]. Amiodarone Glucuronide (M16) diffusion extracellular to periplasm, no gene assigned.
- Amiodarone Glucuronide (M16) [periplasm] + H+ [periplasm] => Amiodarone Glucuronide (M16) [cytosol] + H+ [cytosol]. Glucuronate transport in via proton symport Amiodarone Glucuronide (M16), periplasmatic, no gene assigned.
- Amiodarone [cytosol] => Amiodarone [periplasm]. beta-glucuronidase reaction product export Amiodarone, periplasmatic, no gene assigned.
- Amiodarone [extracellular space] <=> Amiodarone [periplasm]. Amiodarone diffusion extracellular to periplasm, no gene assigned.
- Amantadine M6 Glucuronide [extracellular space] <=> Amantadine M6 Glucuronide [periplasm]. Amantadine M6 Glucuronide diffusion extracellular to periplasm, no gene assigned.
- Amantadine M6 Glucuronide [periplasm] + H+ [periplasm] => Amantadine M6 Glucuronide [cytosol] + H+ [cytosol]. Glucuronate transport in via proton symport Amantadine M6 Glucuronide, periplasmatic, no gene assigned.
- Oxidation Product Of M3 M6 [cytosol] => Oxidation Product Of M3 M6 [periplasm]. beta-glucuronidase reaction product export Oxidation Product Of M3 M6, periplasmatic, no gene assigned.
- Oxidation Product Of M3 M6 [extracellular space] <=> Oxidation Product Of M3 M6 [periplasm]. Oxidation Product Of M3 M6 diffusion extracellular to periplasm, no gene assigned.
- 4-Aminobenzoylglycine Glucuronide [extracellular space] <=> 4-Aminobenzoylglycine Glucuronide [periplasm]. 4-Aminobenzoylglycine Glucuronide diffusion extracellular to periplasm, no gene assigned.
- 4-Aminobenzoylglycine Glucuronide [periplasm] + H+ [periplasm] => 4-Aminobenzoylglycine Glucuronide [cytosol] + H+ [cytosol]. Glucuronate transport in via proton symport 4-Aminobenzoylglycine Glucuronide, periplasmatic, no gene assigned.
- 4-Aminobenzoylglycine [cytosol] => 4-Aminobenzoylglycine [periplasm]. beta-glucuronidase reaction product export 4-Aminobenzoylglycine, periplasmatic, no gene assigned.
- 4-Aminobenzoylglycine [extracellular space] <=> 4-Aminobenzoylglycine [periplasm]. 4-Aminobenzoylglycine diffusion extracellular to periplasm, no gene assigned.
- 7-Amino Nitrozepam [extracellular space] <=> 7-Amino Nitrozepam [periplasm]. 7-Amino Nitrozepam diffusion extracellular to periplasm, no gene assigned.
- L-arabinose [extracellular space] <=> L-arabinose [periplasm]. L-arabinose diffusion extracellular to periplasm, no gene assigned.
- L-arabinose [periplasm] + ATP [cytosol] + H2O [cytosol] => ADP [cytosol] + L-arabinose [cytosol] + H+ [cytosol] + phosphate [cytosol]. L-arabinose transport via ABC system, periplasmatic (EC 3.6.3.17), no gene assigned.
- Arbutin [extracellular space] <=> Arbutin [periplasm]. Arbutin diffusion extracellular to periplasm, no gene assigned.
- Arbutin [periplasm] + Phosphoenolpyruvate [cytosol] => Arbutin 6-phosphate [cytosol] + Pyruvate [cytosol]. arbutin transport via PEP:Pyr PTS, periplasmatic, no gene assigned.
- L-arginine [extracellular space] <=> L-arginine [periplasm]. L-arginine diffusion extracellular to periplasm, no gene assigned.
- L-arginine [periplasm] + Ornithine [cytosol] <=> L-arginine [cytosol] + Ornithine [periplasm]. Y+Lat2 Utilized Transport, periplasmatic, no gene assigned.
- ATP [cytosol] + H2O [cytosol] + Ornithine [periplasm] => ADP [cytosol] + H+ [cytosol] + Ornithine [cytosol] + phosphate [cytosol]. ornithine transport via ABC system, periplasmatic (EC 3.6.3.21), no gene assigned.
- Ornithine [cytosol] + Putrescine [periplasm] <=> Ornithine [periplasm] + Putrescine [cytosol]. putrescine/ornithine antiporter, periplasmatic, no gene assigned.
- Ornithine [extracellular space] <=> Ornithine [periplasm]. Ornithine diffusion extracellular to periplasm, no gene assigned.
- arsenite [extracellular space] <=> arsenite [periplasm]. arsenite diffusion extracellular to periplasm, no gene assigned.
- arsenite [periplasm] <=> arsenite [cytosol]. arsenite transport via diffusion, periplasmatic, no gene assigned.
- arsenate [extracellular space] <=> arsenate [periplasm]. arsenate diffusion extracellular to periplasm, no gene assigned.
- arsenate [periplasm] <=> arsenate [cytosol]. Arsenate transport via permease, periplasmatic, no gene assigned.
- L-aspartate [extracellular space] <=> L-aspartate [periplasm]. L-aspartate diffusion extracellular to periplasm, no gene assigned.
- L-aspartate [periplasm] + ATP [cytosol] + H2O [cytosol] => ADP [cytosol] + L-aspartate [cytosol] + H+ [cytosol] + phosphate [cytosol]. L-aspartate transport via ABC system, periplasmatic (EC 3.6.3.21), no gene assigned.
- L-aspartate [periplasm] + 2 H+ [periplasm] => L-aspartate [cytosol] + 2 H+ [cytosol]. Aspartate transport via proton symport (2 H) irreversible, periplasmatic, no gene assigned.
- L-aspartate [periplasm] + 3 H+ [periplasm] => L-aspartate [cytosol] + 3 H+ [cytosol]. L-asparate transport via proton symport (3 H), periplasmatic, no gene assigned.
- L-aspartate [periplasm] + H+ [periplasm] => L-aspartate [cytosol] + H+ [cytosol]. L-aspartate transport in via proton symport, periplasmatic, no gene assigned.
- atorvastatin-acid [cytosol] => atorvastatin-acid [periplasm]. beta-glucuronidase reaction product export atorvastatin-acid, periplasmatic, no gene assigned.
- atorvastatin-acid [extracellular space] <=> atorvastatin-acid [periplasm]. atorvastatin-acid diffusion extracellular to periplasm, no gene assigned.
- atorvastatin-acyl-glucuronide / G2 [extracellular space] <=> atorvastatin-acyl-glucuronide / G2 [periplasm]. atorvastatin-acyl-glucuronide / G2 diffusion extracellular to periplasm, no gene assigned.
- atorvastatin-acyl-glucuronide / G2 [periplasm] + H+ [periplasm] => atorvastatin-acyl-glucuronide / G2 [cytosol] + H+ [cytosol]. Glucuronate transport in via proton symport atorvastatin-acyl-glucuronide / G2, periplasmatic, no gene assigned.
- atorvastatin-ether-glucuronide -G1 [extracellular space] <=> atorvastatin-ether-glucuronide -G1 [periplasm]. atorvastatin-ether-glucuronide -G1 diffusion extracellular to periplasm, no gene assigned.
- atorvastatin-ether-glucuronide -G1 [periplasm] + H+ [periplasm] => atorvastatin-ether-glucuronide -G1 [cytosol] + H+ [cytosol]. Glucuronate transport in via proton symport atorvastatin-ether-glucuronide -G1, periplasmatic, no gene assigned.
- atorvastatin-lactone-ether-glucuronide / G3 [extracellular space] <=> atorvastatin-lactone-ether-glucuronide / G3 [periplasm]. atorvastatin-lactone-ether-glucuronide / G3 diffusion extracellular to periplasm, no gene assigned.
- atorvastatin-lactone-ether-glucuronide / G3 [periplasm] + H+ [periplasm] => atorvastatin-lactone-ether-glucuronide / G3 [cytosol] + H+ [cytosol]. Glucuronate transport in via proton symport atorvastatin-lactone-ether-glucuronide / G3, periplasmatic, no gene assigned.
- atorvastatin-lactone [cytosol] => atorvastatin-lactone [periplasm]. beta-glucuronidase reaction product export atorvastatin-lactone, periplasmatic, no gene assigned.
- atorvastatin-lactone [extracellular space] <=> atorvastatin-lactone [periplasm]. atorvastatin-lactone diffusion extracellular to periplasm, no gene assigned.
- Bis-(P-Hydroxy-Phenyl)-Pyridyl-2-Methane Glucuronide [extracellular space] <=> Bis-(P-Hydroxy-Phenyl)-Pyridyl-2-Methane Glucuronide [periplasm]. Bis-(P-Hydroxy-Phenyl)-Pyridyl-2-Methane Glucuronide diffusion extracellular to periplasm, no gene assigned.
- Bis-(P-Hydroxy-Phenyl)-Pyridyl-2-Methane Glucuronide [periplasm] + H+ [periplasm] => Bis-(P-Hydroxy-Phenyl)-Pyridyl-2-Methane Glucuronide [cytosol] + H+ [cytosol]. Glucuronate transport in via proton symport Bis-(P-Hydroxy-Phenyl)-Pyridyl-2-Methane Glucuronide, periplasmatic, no gene assigned.
- (Bis-(P-Hydroxyphenyl)-Pyridyl-2-Methane [cytosol] => (Bis-(P-Hydroxyphenyl)-Pyridyl-2-Methane [periplasm]. beta-glucuronidase reaction product export (Bis-(P-Hydroxyphenyl)-Pyridyl-2-Methane, periplasmatic, no gene assigned.
- (Bis-(P-Hydroxyphenyl)-Pyridyl-2-Methane [extracellular space] <=> (Bis-(P-Hydroxyphenyl)-Pyridyl-2-Methane [periplasm]. (Bis-(P-Hydroxyphenyl)-Pyridyl-2-Methane diffusion extracellular to periplasm, no gene assigned.
- BILR 355 [cytosol] => BILR 355 [periplasm]. beta-glucuronidase reaction product export BILR 355, periplasmatic, no gene assigned.
- BILR 355 [extracellular space] <=> BILR 355 [periplasm]. BILR 355 diffusion extracellular to periplasm, no gene assigned.
- BILR M10 [extracellular space] <=> BILR M10 [periplasm]. BILR M10 diffusion extracellular to periplasm, no gene assigned.
- BILR M10 [periplasm] + H+ [periplasm] => BILR M10 [cytosol] + H+ [cytosol]. Glucuronate transport in via proton symport BILR M10, periplasmatic, no gene assigned.
- BILR M12 [extracellular space] <=> BILR M12 [periplasm]. BILR M12 diffusion extracellular to periplasm, no gene assigned.
- BILR M12 [periplasm] + H+ [periplasm] => BILR M12 [cytosol] + H+ [cytosol]. Glucuronate transport in via proton symport BILR M12, periplasmatic, no gene assigned.
- BILR M14 [cytosol] => BILR M14 [periplasm]. beta-glucuronidase reaction product export BILR M14, periplasmatic, no gene assigned.
- BILR M14 [extracellular space] <=> BILR M14 [periplasm]. BILR M14 diffusion extracellular to periplasm, no gene assigned.
- BILR M15 [extracellular space] <=> BILR M15 [periplasm]. BILR M15 diffusion extracellular to periplasm, no gene assigned.
- BILR M15 [periplasm] + H+ [periplasm] => BILR M15 [cytosol] + H+ [cytosol]. Glucuronate transport in via proton symport BILR M15, periplasmatic, no gene assigned.
- BILR M16 [extracellular space] <=> BILR M16 [periplasm]. BILR M16 diffusion extracellular to periplasm, no gene assigned.
- BILR M16 [periplasm] + H+ [periplasm] => BILR M16 [cytosol] + H+ [cytosol]. Glucuronate transport in via proton symport BILR M16, periplasmatic, no gene assigned.
- BILR M7 [cytosol] => BILR M7 [periplasm]. beta-glucuronidase reaction product export BILR M7, periplasmatic, no gene assigned.
- BILR M7 [extracellular space] <=> BILR M7 [periplasm]. BILR M7 diffusion extracellular to periplasm, no gene assigned.
- Bosentan Glucuronide [extracellular space] <=> Bosentan Glucuronide [periplasm]. Bosentan Glucuronide diffusion extracellular to periplasm, no gene assigned.
- Bosentan Glucuronide [periplasm] + H+ [periplasm] => Bosentan Glucuronide [cytosol] + H+ [cytosol]. Glucuronate transport in via proton symport Bosentan Glucuronide, periplasmatic, no gene assigned.
- Bosentan [cytosol] => Bosentan [periplasm]. beta-glucuronidase reaction product export Bosentan, periplasmatic, no gene assigned.
- Bosentan [extracellular space] <=> Bosentan [periplasm]. Bosentan diffusion extracellular to periplasm, no gene assigned.
- butanesulfonate [extracellular space] <=> butanesulfonate [periplasm]. butanesulfonate diffusion extracellular to periplasm, no gene assigned.
- ATP [cytosol] + butanesulfonate [periplasm] + H2O [cytosol] => ADP [cytosol] + butanesulfonate [cytosol] + H+ [cytosol] + phosphate [cytosol]. butanesulfonate transport via ABC system, periplasmatic, no gene assigned.
- Butyrate [extracellular space] <=> Butyrate [periplasm]. butyrate diffusion extracellular to periplasm, no gene assigned.
- Butyrate [periplasm] + H+ [periplasm] <=> Butyrate [cytosol] + H+ [cytosol]. Butyrate Transport via Proton Symport, Reversible, periplasmatic, no gene assigned.
- Benzamide [periplasm] + H+ [periplasm] <=> Benzamide [cytosol] + H+ [cytosol]. Benzamide transport via proton symport, periplasm, no gene assigned.
- Benzoic Acid Glucuronide [extracellular space] <=> Benzoic Acid Glucuronide [periplasm]. Benzoic Acid Glucuronide diffusion extracellular to periplasm, no gene assigned.
- Benzoic Acid Glucuronide [periplasm] + H+ [periplasm] => Benzoic Acid Glucuronide [cytosol] + H+ [cytosol]. Glucuronate transport in via proton symport Benzoic Acid Glucuronide, periplasmatic, no gene assigned.
- benzoate [cytosol] => benzoate [periplasm]. beta-glucuronidase reaction product export Benzoate, periplasmatic, no gene assigned.
- benzoate [extracellular space] <=> benzoate [periplasm]. benzoate diffusion extracellular to periplasm, no gene assigned.
- calcium(2+) [extracellular space] <=> calcium(2+) [periplasm]. calcium(2+) diffusion extracellular to periplasm (EC 3.6.3.8), no gene assigned.
- calcium(2+) [periplasm] + H+ [cytosol] => calcium(2+) [cytosol] + H+ [periplasm]. Calcium transport via proton antiport, irreversible, periplasmatic, no gene assigned.
- S-carboxy ibuprofen glucuronide [extracellular space] <=> S-carboxy ibuprofen glucuronide [periplasm]. S-carboxy ibuprofen glucuronide diffusion extracellular to periplasm, no gene assigned.
- S-carboxy ibuprofen glucuronide [periplasm] + H+ [periplasm] => S-carboxy ibuprofen glucuronide [cytosol] + H+ [cytosol]. Glucuronate transport in via proton symport (in),S-carboxy ibuprofen glucuronide, periplasmatic, no gene assigned.
- S-carboxy ibuprofen [cytosol] => S-carboxy ibuprofen [periplasm]. beta-glucuronidase reaction product export,S-carboxy ibuprofen, periplasmatic, no gene assigned.
- S-carboxy ibuprofen [extracellular space] <=> S-carboxy ibuprofen [periplasm]. S-carboxy ibuprofen diffusion extracellular to periplasm, no gene assigned.
- Cob(I)alamin [extracellular space] <=> Cob(I)alamin [periplasm]. Cob(I)alamin diffusion extracellular to periplasm, no gene assigned.
- ATP [cytosol] + Cob(I)alamin [periplasm] + H2O [cytosol] => ADP [cytosol] + Cob(I)alamin [cytosol] + H+ [cytosol] + phosphate [cytosol]. Cob(1)alamin transport via ABC system, periplasmatic (EC 3.6.3.33), no gene assigned.
- Cob(II)alamin [extracellular space] <=> Cob(II)alamin [periplasm]. Cob(II)alamin diffusion extracellular to periplasm, no gene assigned.
- ATP [cytosol] + Cob(II)alamin [periplasm] + H2O [cytosol] => ADP [cytosol] + Cob(II)alamin [cytosol] + H+ [cytosol] + phosphate [cytosol]. Cob(II)alamin transport via ABC system, periplasmatic, no gene assigned.
- Carbamazepine Glucuronide [extracellular space] <=> Carbamazepine Glucuronide [periplasm]. Carbamazepine Glucuronide diffusion extracellular to periplasm, no gene assigned.
- Carbamazepine Glucuronide [periplasm] + H+ [periplasm] => Carbamazepine Glucuronide [cytosol] + H+ [cytosol]. Glucuronate transport in via proton symport Carbamazepine Glucuronide, periplasmatic, no gene assigned.
- Carbamazepine [cytosol] => Carbamazepine [periplasm]. beta-glucuronidase reaction product export Carbamazepine, periplasmatic, no gene assigned.
- Carbamazepine [extracellular space] <=> Carbamazepine [periplasm]. Carbamazepine diffusion extracellular to periplasm, no gene assigned.
- ATP [cytosol] + Cadmium [cytosol] + H2O [cytosol] => ADP [cytosol] + Cadmium [periplasm] + H+ [cytosol] + phosphate [cytosol]. cadmium transport out via ABC system, periplasmatic, no gene assigned.
- Cadmium [extracellular space] <=> Cadmium [periplasm]. Cadmium diffusion extracellular to periplasm, no gene assigned.
- CD6168 Glucuronide [extracellular space] <=> CD6168 Glucuronide [periplasm]. CD6168 Glucuronide diffusion extracellular to periplasm, no gene assigned.
- CD6168 Glucuronide [periplasm] + H+ [periplasm] => CD6168 Glucuronide [cytosol] + H+ [cytosol]. Glucuronate transport in via proton symport CD6168 Glucuronide, periplasmatic, no gene assigned.
- CD6168 [cytosol] => CD6168 [periplasm]. beta-glucuronidase reaction product export CD6168, periplasmatic, no gene assigned.
- CD6168 [extracellular space] <=> CD6168 [periplasm]. CD6168 diffusion extracellular to periplasm, no gene assigned.
- L-cysteinylglycine [extracellular space] <=> L-cysteinylglycine [periplasm]. L-cysteinylglycine diffusion extracellular to periplasm, no gene assigned.
- ATP [cytosol] + L-cysteinylglycine [periplasm] + H2O [cytosol] => ADP [cytosol] + L-cysteinylglycine [cytosol] + H+ [cytosol] + phosphate [cytosol]. L-cysteinylglycine transport via ABC system, periplasmatic, no gene assigned.
- Chloramphenicol 3-Glucuronide [extracellular space] <=> Chloramphenicol 3-Glucuronide [periplasm]. Chloramphenicol 3-Glucuronide diffusion extracellular to periplasm, no gene assigned.
- Chloramphenicol 3-Glucuronide [periplasm] + H+ [periplasm] => Chloramphenicol 3-Glucuronide [cytosol] + H+ [cytosol]. Glucuronate transport in via proton symport Chloramphenicol 3-Glucuronide, periplasmatic, no gene assigned.
- Chloramphenicol [cytosol] => Chloramphenicol [periplasm]. beta-glucuronidase reaction product export Chloramphenicol, periplasmatic, no gene assigned.
- Chloramphenicol [extracellular space] <=> Chloramphenicol [periplasm]. Chloramphenicol diffusion extracellular to periplasm, no gene assigned.
- Choline [extracellular space] <=> Choline [periplasm]. Choline diffusion extracellular to periplasm, no gene assigned.
- Choline [periplasm] + H+ [periplasm] <=> Choline [cytosol] + H+ [cytosol]. choline transport via proton symport, reversible, periplasmatic, no gene assigned.
- Citrate [extracellular space] <=> Citrate [periplasm]. Citrate diffusion extracellular to periplasm, no gene assigned.
- Citrate [periplasm] + Succinate [cytosol] <=> Citrate [cytosol] + Succinate [periplasm]. Citrate transport via succinate antiport, periplasmatic, no gene assigned.
- 2 H+ [periplasm] + Succinate [periplasm] => 2 H+ [cytosol] + Succinate [cytosol]. succinate transport via proton symport (2 H), periplasmatic, no gene assigned.
- H+ [periplasm] + Succinate [periplasm] <=> H+ [cytosol] + Succinate [cytosol]. succinate transport via proton symport, periplasmatic, no gene assigned.
- 3 H+ [periplasm] + Succinate [periplasm] => 3 H+ [cytosol] + Succinate [cytosol]. Succintate transport via proton symport (3 H), periplasmatic, no gene assigned.
- Succinate [extracellular space] <=> Succinate [periplasm]. Succinate diffusion extracellular to periplasm, no gene assigned.
- ATP [cytosol] + 2 Citrate [periplasm] + Fe3+ [periplasm] + H2O [cytosol] => ADP [cytosol] + 2 Citrate [cytosol] + Fe3+ [cytosol] + H+ [cytosol] + phosphate [cytosol]. iron (III) dicitrate transport via ABC system, periplasmatic, no gene assigned.
- Carboxycelecoxib Glucuronide [extracellular space] <=> Carboxycelecoxib Glucuronide [periplasm]. Carboxycelecoxib Glucuronide diffusion extracellular to periplasm, no gene assigned.
- Carboxycelecoxib Glucuronide [periplasm] + H+ [periplasm] => Carboxycelecoxib Glucuronide [cytosol] + H+ [cytosol]. Glucuronate transport in via proton symport Carboxycelecoxib Glucuronide, periplasmatic, no gene assigned.
- Carboxycelecoxib [cytosol] => Carboxycelecoxib [periplasm]. beta-glucuronidase reaction product export Carboxycelecoxib, periplasmatic, no gene assigned.
- Carboxycelecoxib [extracellular space] <=> Carboxycelecoxib [periplasm]. Carboxycelecoxib diffusion extracellular to periplasm, no gene assigned.
- Celecoxib Glucuronide [extracellular space] <=> Celecoxib Glucuronide [periplasm]. Celecoxib Glucuronide diffusion extracellular to periplasm, no gene assigned.
- Celecoxib Glucuronide [periplasm] + H+ [periplasm] => Celecoxib Glucuronide [cytosol] + H+ [cytosol]. Glucuronate transport in via proton symport Celecoxib Glucuronide, periplasmatic, no gene assigned.
- Celecoxib [cytosol] => Celecoxib [periplasm]. beta-glucuronidase reaction product export Celecoxib, periplasmatic, no gene assigned.
- Celecoxib [extracellular space] <=> Celecoxib [periplasm]. Celecoxib diffusion extracellular to periplasm, no gene assigned.
- Clopidogrel Carboxylic Acid [cytosol] => Clopidogrel Carboxylic Acid [periplasm]. beta-glucuronidase reaction product export Clopidogrel Carboxylic Acid, periplasmatic, no gene assigned.
- Clopidogrel Carboxylic Acid [extracellular space] <=> Clopidogrel Carboxylic Acid [periplasm]. Clopidogrel Carboxylic Acid diffusion extracellular to periplasm, no gene assigned.
- Clopidogrel Acyl-Beta-D-Glucuronide [extracellular space] <=> Clopidogrel Acyl-Beta-D-Glucuronide [periplasm]. Clopidogrel Acyl-Beta-D-Glucuronide diffusion extracellular to periplasm, no gene assigned.
- Clopidogrel Acyl-Beta-D-Glucuronide [periplasm] + H+ [periplasm] => Clopidogrel Acyl-Beta-D-Glucuronide [cytosol] + H+ [cytosol]. Glucuronate transport in via proton symport Clopidogrel Acyl-Beta-D-Glucuronide, periplasmatic, no gene assigned.
- Chloride [extracellular space] <=> Chloride [periplasm]. Chloride diffusion extracellular to periplasm, no gene assigned.
- Chloride [periplasm] <=> Chloride [cytosol]. Major Facilitator(MFS) TCDB:2.A.1.14.6, periplasmatic, no gene assigned.
- CO2 [extracellular space] <=> CO2 [periplasm]. carbon dioxide diffusion extracellular to periplasm, no gene assigned.
- CO2 [periplasm] <=> CO2 [cytosol]. CO2 Transporter via Diffusion, periplasmatic, no gene assigned.
- Co2+ [extracellular space] <=> Co2+ [periplasm]. Co2+ diffusion extracellular to periplasm, no gene assigned.
- Co2+ [cytosol] <=> Co2+ [periplasm]. cobalt transport in/out via permease (no H+), periplasmatic, no gene assigned.
- L-Carnitine [extracellular space] <=> L-Carnitine [periplasm]. L-Carnitine diffusion extracellular to periplasm, no gene assigned.
- L-Carnitine [periplasm] + gamma-butyrobetaine [cytosol] <=> L-Carnitine [cytosol] + gamma-butyrobetaine [periplasm]. Carnitine/butyrobetaine antiporter, periplasmatic, no gene assigned.
- gamma-butyrobetaine [extracellular space] <=> gamma-butyrobetaine [periplasm]. gamma-butyrobetaine diffusion extracellular to periplasm, no gene assigned.
- cerivastatin-M1 [cytosol] => cerivastatin-M1 [periplasm]. beta-glucuronidase reaction product export cerivastatin-M1, periplasmatic, no gene assigned.
- cerivastatin-M1 [extracellular space] <=> cerivastatin-M1 [periplasm]. cerivastatin-M1 diffusion extracellular to periplasm, no gene assigned.
- cerivastatin-M23 [cytosol] => cerivastatin-M23 [periplasm]. beta-glucuronidase reaction product export cerivastatin-M23, periplasmatic, no gene assigned.